Histidine metabolism in Eggerthella lenta DSM 2243
Subsystem of AGORA 1.03 Eggerthella lenta DSM 2243, a genome-scale metabolic model of Eggerthella lenta DSM 2243. It holds 11 reactions and 11 genes.

reaction | equation | compartment | EC | gene rule | PMID
ATPPRT: ATP phosphoribosyltransferase | ATP + 5-Phospho-alpha-D-ribose 1-diphosphate => Diphosphate + 1-(5-Phosphoribosyl)-ATP | cytosol | 2.4.2.17 | g.1738.peg.1840 | -
PRATPP: phosphoribosyl-ATP pyrophosphatase | H2O + 1-(5-Phosphoribosyl)-ATP => H+ + Diphosphate + 1-(5-Phosphoribosyl)-AMP | cytosol | 3.6.1.31 | (g.1738.peg.1621 or g.1738.peg.1723) and g.1738.peg.1621 | -
PRAMPC: phosphoribosyl-AMP cyclohydrolase | H2O + 1-(5-Phosphoribosyl)-AMP => 1-(5-Phosphoribosyl)-5-[(5-phosphoribosylamino)methylideneamino]imidazole-4-carboxamide | cytosol | 3.5.4.19 | (g.1738.peg.1621 or g.1738.peg.1723) and g.1738.peg.1621 | -
PRMICI: 1-(5-phosphoribosyl)-5-[(5-phosphoribosylamino)methylideneamino)imidazole-4-carboxamide isomerase | 1-(5-Phosphoribosyl)-5-[(5-phosphoribosylamino)methylideneamino]imidazole-4-carboxamide <=> 5-[(5-phospho-1-deoxyribulos-1-ylamino)methylideneamino]-1-(5-phosphoribosyl)imidazole-4-carboxamide | cytosol | 5.3.1.16 | g.1738.peg.1712 | -
IG3PS: Imidazole-glycerol-3-phosphate synthase | L-glutamine + 5-[(5-phospho-1-deoxyribulos-1-ylamino)methylideneamino]-1-(5-phosphoribosyl)imidazole-4-carboxamide => 5-Amino-1-(5-Phospho-D-ribosyl)imidazole-4-carboxamide + D-erythro-1-(Imidazol-4-yl)glycerol 3-phosphate + L-glutamate(1-) + H+ | cytosol | 2.4.2.-, 4.1.3.-, 4.3.2. | g.1738.peg.1829 | -
IGPDH: imidazoleglycerol-phosphate dehydratase | D-erythro-1-(Imidazol-4-yl)glycerol 3-phosphate => H2O + 3-(Imidazol-4-yl)-2-oxopropyl phosphate | cytosol | 4.2.1.19 | g.1738.peg.1849 | -
HSTPTr: Histidinol-phosphate aminotransferase (EC 2.6.1.9) | 2-Oxoglutarate + L-Histidinol phosphate <=> L-glutamate(1-) + 3-(Imidazol-4-yl)-2-oxopropyl phosphate | cytosol | 2.6.1.9 | g.1738.peg.1137 | -
HISTP: histidinol-phosphatase | H2O + L-Histidinol phosphate => L-Histidinol + phosphate | cytosol | 3.1.3.15 | g.1738.peg.1748 | -
HISTD: histidinol dehydrogenase | H2O + L-Histidinol + 2 NAD+ => 3 H+ + L-histidine + 2 NADH | cytosol | 1.1.1.23 | 479437.5.peg.1109 | -
HISTDOX: L-histidinol:NAD+ oxidoreductase | L-Histidinol + NAD+ <=> H+ + L-Histidinal + NADH | cytosol | - | g.1738.peg.1970 or g.1738.peg.1238 | -
HISTLOX: L-histidinal:NAD+ oxidoreductase | H2O + L-Histidinal + NAD+ => 2 H+ + L-histidine + NADH | cytosol | - | g.1738.peg.1970 or g.1738.peg.1238 | -

Genes: g.1738.peg.1840, 479437.5.peg.1109, g.1738.peg.1970, g.1738.peg.1238, g.1738.peg.1748, g.1738.peg.1137, g.1738.peg.1829, g.1738.peg.1849, g.1738.peg.1621, g.1738.peg.1723, g.1738.peg.1712